Propanoate metabolism in Enterobacter aerogenes EA1509E
Subsystem of Path2Models BMID000000142421, a genome-scale metabolic model of Enterobacter aerogenes EA1509E. It holds 19 reactions and 24 genes.
The model assigns no subsystems; reactions are grouped by the KEGG pathway of their KEGG reaction, so a group may be only a fragment of its pathway. Arrows are two-way because the pipeline did not curate directions.

reaction | equation | compartment | EC | gene rule | PMID
MNXR341_i: Acetyl-CoA:acetyl-CoA C-acetyltransferase | CoA + acetoacetyl-CoA(4-) <=> 2 acetyl-CoA(4-) | intracellular | 2.3.1.16, 2.3.1.9 | ST548_p3520 or ST548_p6673 | -
MNXR3607_i: 3-Oxopropanoate:NAD+ oxidoreductase (decarboxylating, CoA-acetylating) | CoA + 3-oxopropanoate + NAD(+) <=> NADH(2-) + CO(2) + acetyl-CoA(4-) | intracellular | 1.2.1.-, 1.2.1.18, 1.2.1.27 | ST548_p4981 | -
MNXR5704_i: 3-Oxopropanoate:NADP+ oxidoreductase (decarboxylating, CoA-acetylating) | CO(2) + acetyl-CoA(4-) + NADPH <=> CoA + 3-oxopropanoate + NADP(+) | intracellular | 1.2.1.-, 1.2.1.18 | ST548_p4981 | -
MNXR32735_i: beta-alanine:2-oxoglutarate aminotransferase | 3-oxopropanoate + L-glutamate <=> beta-alanine zwitterion + 2-oxoglutarate | intracellular | 2.6.1.19, 2.6.1.55 | ST548_p6333 | -
MNXR738_i: L-Alanine:3-oxopropanoate aminotransferase | 3-oxopropanoate + L-alanine zwitterion <=> beta-alanine zwitterion + pyruvate | intracellular | 2.6.1.18 | ST548_p6333 | -
MNXR8994_i: 3-oxopropanoate:NADP+ oxidoreductase (CoA-malonylating) | H(+) + malonyl-CoA(5-) + NADPH <=> CoA + 3-oxopropanoate + NADP(+) | intracellular | 1.2.1.-, 1.2.1.18, 1.2.1.75 | ST548_p4981 | -
MNXR358_i: Acetyl-CoA:carbon-dioxide ligase (ADP-forming) | H(+) + malonyl-CoA(5-) + ADP + phosphate <=> acetyl-CoA(4-) + ATP + bicarbonate | intracellular | 6.4.1.2 | ST548_p4000 or ST548_p4001 or ST548_p5423 or ST548_p8155 | -
MNXR3609_i: (S)-Methylmalonate semialdehyde:NAD+ oxidoreductase (CoA-propanoylating) | CoA + NAD(+) + (S)-methylmalonate semialdehyde <=> NADH(2-) + CO(2) + propionyl-CoA(4-) | intracellular | 1.2.1.27 | ST548_p4981 | -
MNXR15324_i: 3-Oxopropanoate:NAD+ oxidoreductase (decarboxylating, CoA-acetylating) | H(+) + NADH(2-) + (R)-methylmalonyl-CoA(5-) <=> CoA + NAD(+) + (S)-methylmalonate semialdehyde | intracellular | 1.2.1.18 | ST548_p4981 | -
MNXR4501_i: propanoyl-CoA:phosphate propanoyltransferase | CoA + propanoyl phosphate <=> propionyl-CoA(4-) + phosphate | intracellular | 2.3.1.8, 2.3.1.n10 | ST548_p5079 or ST548_p8134 | -
MNXR3938_i: propanoyl-CoA:formate C-propanoyltransferase | formate + propionyl-CoA(4-) <=> CoA + 2-oxobutanoate | intracellular | 2.3.1.54 | ST548_p5082 or ST548_p6035 or ST548_p6120 or ST548_p7534 | -
MNXR5630_i: Propionyladenylate:CoA propionyltransferase | H(+) + AMP + propionyl-CoA(4-) <=> CoA + propanoyl-AMP(1-) | intracellular | 6.2.1.1, 6.2.1.17 | ST548_p4794 | -
MNXR5887_i: ATP:propanoate adenylyltransferase | H(+) + ATP + propionate <=> diphosphate(3-) + propanoyl-AMP(1-) | intracellular | 2.8.3.1, 6.2.1.1, 6.2.1.17 | ST548_p4794 | -
MNXR4458_i: 3-Hydroxypropionyl-CoA hydro-lyase | H2O + acryloyl-CoA(4-) <=> 3-hydroxypropanoyl-CoA(4-) | intracellular | 4.2.1.116, 4.2.1.17 | ST548_p4668 or ST548_p7276 or ST548_p8172 | -
MNXR3520_i: glycerone-phosphate phosphate-lyase (methylglyoxal-forming) | methylglyoxal + phosphate <=> glycerone phosphate | intracellular | 4.2.3.3 | ST548_p6175 | -
MNXR4375_i: ATP:propanoate phosphotransferase | ATP + propionate <=> propanoyl phosphate + ADP | intracellular | 2.7.2.1, 2.7.2.15 | ST548_p7535 or ST548_p8133 | -
MNXR3548_i: (2S,3R)-3-Hydroxybutane-1,2,3-tricarboxylate hydro-lyase | (2S,3R)-3-hydroxybutane-1,2,3-tricarboxylate <=> (Z)-but-2-ene-1,2,3-tricarboxylate + H2O | intracellular | 4.2.1.99 | ST548_p5357 | -
MNXR4958_i: Succinate:CoA ligase (ADP-forming) | ADP + phosphate + succinyl-CoA(5-) <=> CoA + succinate(2-) + ATP | intracellular | 6.2.1.4, 6.2.1.5 | ST548_p5924 or ST548_p5925 | -
MNXR55927_i: Succinate:CoA ligase (GDP-forming) | H(+) + CoA + succinate(2-) + GTP <=> GDP(2-) + phosphate + succinyl-CoA(5-) | intracellular | 6.2.1.4 | ST548_p5924 or ST548_p5925 | -

Genes: ST548_p5924, ST548_p5925, ST548_p3520, ST548_p6673, ST548_p4981, ST548_p4668, ST548_p7276, ST548_p8172, ST548_p6333, ST548_p6175, ST548_p4000, ST548_p4001, ST548_p5423, ST548_p8155, ST548_p5079, ST548_p8134, ST548_p5082, ST548_p6035, ST548_p6120, ST548_p7534, ST548_p7535, ST548_p8133, ST548_p5357, ST548_p4794